A KEGG organism pathway
Organism: Columba livia (rock pigeon) (Eukaryotes > Animals > Birds > other Neoaves) (part 2 of 12)
Projected from a reference pathway through KEGG orthologs, so not all of it need apply to this organism.

Reaction sequence 6:
3) 6-Phospho-D-gluconate <=> D-Ribulose 5-phosphate. 6-Phospho-D-gluconate + NADP+ <=> D-Ribulose 5-phosphate + CO2 + NADPH + H+ (R01528, EC 1.1.1.44). Catalysed by 6-phosphogluconate dehydrogenase: PGD (102093534). Alternatively: 6-Phospho-D-gluconate + NAD+ <=> D-Ribulose 5-phosphate + CO2 + NADH + H+ (R10221, EC 1.1.1.343). Catalysed by 6-phosphogluconate dehydrogenase: PGD.
4) D-Ribulose 5-phosphate <=> D-Xylulose 5-phosphate (R01529, EC 5.1.3.1). Catalysed by ribulose-phosphate 3-epimerase: RPE (102096176).
5) From the product of step 3: D-Ribulose 5-phosphate <=> D-Ribose 5-phosphate. D-Ribose 5-phosphate <=> D-Ribulose 5-phosphate (R01056, EC 5.3.1.6). Catalysed by ribose 5-phosphate isomerase A: RPIA (102090063).
6) D-Ribose 5-phosphate + D-Xylulose 5-phosphate <=> Sedoheptulose 7-phosphate + D-Glyceraldehyde 3-phosphate. Sedoheptulose 7-phosphate + D-Glyceraldehyde 3-phosphate <=> D-Ribose 5-phosphate + D-Xylulose 5-phosphate (R01641, EC 2.2.1.1). Catalysed by transketolase: TKT (102090087).
7) Sedoheptulose 7-phosphate + D-Glyceraldehyde 3-phosphate <=> D-Erythrose 4-phosphate + D-Fructose 6-phosphate (R08575, EC 2.2.1.2). Catalysed by transaldolase: TALDO1 (102086056).
8) D-Erythrose 4-phosphate + D-Xylulose 5-phosphate <=> D-Fructose 6-phosphate + D-Glyceraldehyde 3-phosphate. D-Fructose 6-phosphate + D-Glyceraldehyde 3-phosphate <=> D-Erythrose 4-phosphate + D-Xylulose 5-phosphate (R01067, EC 2.2.1.1). Catalysed by transketolase: TKT.
9) D-Fructose 6-phosphate <=> alpha-D-Glucose 6-phosphate. alpha-D-Glucose 6-phosphate <=> D-Fructose 6-phosphate (R13199, EC 5.3.1.9). Catalysed by glucose-6-phosphate isomerase: GPI (102084753).
10) alpha-D-Glucose 6-phosphate <=> beta-D-Glucose 6-phosphate (R02739, EC 5.3.1.9). Catalysed by glucose-6-phosphate isomerase: GPI.

Reaction sequence 7:
1) alpha-D-Glucose <=> alpha-D-Glucose 6-phosphate. ATP + alpha-D-Glucose <=> ADP + alpha-D-Glucose 6-phosphate (R01786, EC 2.7.1.1, 2.7.1.2). Catalysed by hexokinase: HK3 (102085614), HK1 (102088765), 102088949, 102090555; glucokinase: GCK (102084067). Alternatively: alpha-D-Glucose + ADP <=> alpha-D-Glucose 6-phosphate + AMP (R09085, EC 2.7.1.147). Catalysed by ADP-dependent glucokinase: ADPGK (102093047).
2) alpha-D-Glucose 6-phosphate <=> D-Fructose 6-phosphate. Reaction R13199 (GPI), as in step 9 of reaction sequence 6.
3) D-Fructose 6-phosphate <=> D-Fructose 1,6-bisphosphate. ATP + D-Fructose 6-phosphate <=> ADP + D-Fructose 1,6-bisphosphate (R00756, EC 2.7.1.11). Catalysed by 6-phosphofructokinase 1: PFKP (102088918), PFKL (102089809), PFKM (102092803).
4) D-Fructose 1,6-bisphosphate <=> Glycerone phosphate + D-Glyceraldehyde 3-phosphate (R01068, EC 4.1.2.13). Catalysed by fructose-bisphosphate aldolase, class I: ALDOC (102090461), ALDOB (102091961).
5) Glycerone phosphate <=> D-Glyceraldehyde 3-phosphate. D-Glyceraldehyde 3-phosphate <=> Glycerone phosphate (R01015, EC 5.3.1.1). Catalysed by triosephosphate isomerase (TIM): TPI1 (102092053).
6) D-Glyceraldehyde 3-phosphate <=> 3-Phospho-D-glyceroyl phosphate. D-Glyceraldehyde 3-phosphate + Orthophosphate + NAD+ <=> 3-Phospho-D-glyceroyl phosphate + NADH + H+ (R01061, EC 1.2.1.12). Catalysed by glyceraldehyde 3-phosphate dehydrogenase (phosphorylating): GAPDH (102089934).
7) 3-Phospho-D-glyceroyl phosphate <=> 3-Phospho-D-glycerate. ATP + 3-Phospho-D-glycerate <=> ADP + 3-Phospho-D-glyceroyl phosphate (R01512, EC 2.7.2.3). Catalysed by phosphoglycerate kinase: PGK1 (102091279).
8) 3-Phospho-D-glycerate <=> 2-Phospho-D-glycerate. 2-Phospho-D-glycerate <=> 3-Phospho-D-glycerate (R01518, EC 5.4.2.11). Catalysed by 2,3-bisphosphoglycerate-dependent phosphoglycerate mutase: PGAM1 (102091139); bisphosphoglycerate/phosphoglycerate mutase: BPGM (102089457).
9) 2-Phospho-D-glycerate <=> Phosphoenolpyruvate. 2-Phospho-D-glycerate <=> Phosphoenolpyruvate + H2O (R00658, EC 4.2.1.11). Catalysed by enolase 1/2/3: ENO2 (102092231), ENO1 (102096283); enolase 4: ENO4 (102085816).
10) Phosphoenolpyruvate <=> Pyruvate. ATP + Pyruvate <=> ADP + Phosphoenolpyruvate (R00200, EC 2.7.1.40). Catalysed by pyruvate kinase: PKM (102092500).

Reaction sequence 8:
1) 1-Phosphatidyl-D-myo-inositol <=> (GlcNAc)1 (Ino-P)1. UDP-N-acetyl-D-glucosamine + 1-Phosphatidyl-D-myo-inositol <=> UDP + G00143 (R05916, EC 2.4.1.198). Catalysed by phosphatidylinositol N-acetylglucosaminyltransferase subunit A: PIGA (102094192); phosphatidylinositol N-acetylglucosaminyltransferase subunit H: PIGH (102087629); phosphatidylinositol N-acetylglucosaminyltransferase subunit C: PIGC (102098031); phosphatidylinositol N-acetylglucosaminyltransferase subunit Q: PIGQ (102084721); phosphatidylinositol N-acetylglucosaminyltransferase subunit P: PIGP (102093407); dolichol phosphate-mannose biosynthesis regulatory protein: DPM2 (102090508); phosphatidylinositol N-acetylglucosaminyltransferase subunit Y: PIGY (102088273).
2) (GlcNAc)1 (Ino-P)1 <=> (GlcN)1 (Ino-P)1. G00143 + H2O <=> G00144 + Acetate (R05917, EC 3.5.1.89). Catalysed by N-acetylglucosaminylphosphatidylinositol deacetylase: PIGL (102083477).
3) (GlcN)1 (Ino-P)1 <=> (GlcN)1 (Ino(acyl)-P)1. G00144 + Palmitoyl-CoA <=> G00145 + CoA (R05918, EC 2.3.-.-). Catalysed by glucosaminylphosphatidylinositol acyltransferase: PIGW (102083729).
4) (GlcN)1 (Ino(acyl)-P)1 <=> (GlcN)1 (Ino(acyl)-P)1 (Man)1. Dolichyl phosphate D-mannose + G00145 <=> Dolichyl phosphate + G00146 (R05919, EC 2.4.1.-). Catalysed by GPI mannosyltransferase 1 subunit M: PIGM (102091210); GPI mannosyltransferase 1 subunit X: PIGX (102088311).
5) (GlcN)1 (Ino(acyl)-P)1 (Man)1 <=> (GlcN)1 (Ino(acyl)-P)1 (Man)2. G00146 + Dolichyl phosphate D-mannose <=> G13128 + Dolichyl phosphate (R12350, EC 2.4.1.-). Catalysed by GPI mannosyltransferase 2: PIGV (102087207).
6) (GlcN)1 (Ino(acyl)-P)1 (Man)2 <=> (GlcN)1 (Ino(acyl)-P)1 (Man)2 (EtN)1 (P)1. G13128 + Phosphatidylethanolamine <=> G00148 + 1,2-Diacyl-sn-glycerol (R12351, EC 2.7.-.-). Catalysed by GPI ethanolamine phosphate transferase 1: PIGN (102096846).
7) (GlcN)1 (Ino(acyl)-P)1 (Man)2 (EtN)1 (P)1 <=> (GlcN)1 (Ino(acyl)-P)1 (Man)3 (EtN)1 (P)1. Dolichyl phosphate D-mannose + G00148 <=> Dolichyl phosphate + G00149 (R05922, EC 2.4.1.-). Catalysed by GPI mannosyltransferase 3: PIGB (102091830).
8) (GlcN)1 (Ino(acyl)-P)1 (Man)3 (EtN)1 (P)1 <=> (GlcN)1 (Ino(acyl)-P)1 (Man)3 (EtN)2 (P)2. Phosphatidylethanolamine + G00149 <=> 1,2-Diacyl-sn-glycerol + G13044 (R08107, EC 2.7.-.-). Catalysed by GPI ethanolamine phosphate transferase 2/3 subunit F: PIGF (102096999); GPI ethanolamine phosphate transferase 3 subunit O: PIGO (102091266).
9) (GlcN)1 (Ino(acyl)-P)1 (Man)3 (EtN)2 (P)2 <=> (GlcN)1 (Ino(acyl)-P)1 (Man)3 (EtN)3 (P)3. Phosphatidylethanolamine + G13044 <=> 1,2-Diacyl-sn-glycerol + G13152 (R12702, EC 2.7.-.-). Catalysed by GPI ethanolamine phosphate transferase 2/3 subunit F: PIGF; ethanolamine phosphate transferase 2 subunit G: PIGG (102089060).

Reaction sequence 9:
1) Oxaloacetate <=> Phosphoenolpyruvate. GTP + Oxaloacetate <=> GDP + Phosphoenolpyruvate + CO2 (R00431, EC 4.1.1.32). Catalysed by phosphoenolpyruvate carboxykinase (GTP): PCK1 (102096352). Alternatively: ITP + Oxaloacetate <=> IDP + Phosphoenolpyruvate + CO2 (R00726, EC 4.1.1.32). Catalysed by phosphoenolpyruvate carboxykinase (GTP): PCK1.
2) Phosphoenolpyruvate <=> 2-Phospho-D-glycerate. Reaction R00658 (ENO2, ENO1, ENO4), as in step 9 of reaction sequence 7.
3) 2-Phospho-D-glycerate <=> 3-Phospho-D-glycerate. Reaction R01518 (PGAM1, BPGM), as in step 8 of reaction sequence 7.
4) 3-Phospho-D-glycerate <=> 3-Phospho-D-glyceroyl phosphate. Reaction R01512 (PGK1), as in step 7 of reaction sequence 7.
5) 3-Phospho-D-glyceroyl phosphate <=> D-Glyceraldehyde 3-phosphate. Reaction R01061 (GAPDH), as in step 6 of reaction sequence 7.
6) D-Glyceraldehyde 3-phosphate <=> Glycerone phosphate. Reaction R01015 (TPI1), as in step 5 of reaction sequence 7.
7) Glycerone phosphate + D-Glyceraldehyde 3-phosphate <=> D-Fructose 1,6-bisphosphate. Reaction R01068 (ALDOC, ALDOB), as in step 4 of reaction sequence 7.
8) D-Fructose 1,6-bisphosphate <=> D-Fructose 6-phosphate. D-Fructose 1,6-bisphosphate + H2O <=> D-Fructose 6-phosphate + Orthophosphate (R00762, EC 3.1.3.11). Catalysed by fructose-1,6-bisphosphatase I: 102090122, FBP1 (102091816).

Reaction sequence 10:
1) (GlcNAc)3 (Man)5 (Asn)1 <=> (GlcNAc)3 (Man)3 (Asn)1. G00013 + 2 H2O <=> G00014 + 2 alpha-D-Mannose (R05984, EC 3.2.1.114). Catalysed by alpha-mannosidase II: MAN2A2 (102090971), MAN2A1 (102097702).
2) (GlcNAc)3 (Man)3 (Asn)1 <=> (GlcNAc)4 (Man)3 (Asn)1. UDP-N-acetyl-D-glucosamine + G00014 <=> UDP + G00015 (R05985, EC 2.4.1.143). Catalysed by alpha-1,6-mannosyl-glycoprotein beta-1,2-N-acetylglucosaminyltransferase: MGAT2 (102088921).
3) (GlcNAc)4 (Man)3 (Asn)1 <=> (GlcNAc)5 (Man)3 (Asn)1. UDP-N-acetyl-D-glucosamine + G00015 <=> UDP + G00019 (R05986, EC 2.4.1.144). Catalysed by beta-1,4-mannosyl-glycoprotein beta-1,4-N-acetylglucosaminyltransferase: MGAT3 (102093513).
4) From the product of step 2: (GlcNAc)4 (Man)3 (Asn)1 <=> (GlcNAc)5 (Man)3 (Asn)1. UDP-N-acetyl-D-glucosamine + G00015 <=> UDP + G00020 (R05987, EC 2.4.1.145). Catalysed by alpha-1,3-mannosylglycoprotein beta-1,4-N-acetylglucosaminyltransferase A/B: MGAT4A (102084023), MGAT4D (102087504), MGAT4B (102090946).
5) (GlcNAc)5 (Man)3 (Asn)1 <=> (GlcNAc)6 (Man)3 (Asn)1. UDP-N-acetyl-D-glucosamine + G00020 <=> UDP + G00021 (R05991, EC 2.4.1.155). Catalysed by alpha-1,3(6)-mannosylglycoprotein beta-1,6-N-acetyl-glucosaminyltransferase: MGAT5 (102084918); mannosyl alpha-1,6-glycoprotein beta-1,6-N-acetyl-glucosaminyltransferase, isozyme B: MGAT5B (102095388).
6) (GlcNAc)6 (Man)3 (Asn)1 <=> (GlcNAc)7 (Man)3 (Asn)1. UDP-N-acetyl-D-glucosamine + G00021 <=> UDP + G00022 (R05992, EC 2.4.1.201). Catalysed by alpha-1,3-mannosylglycoprotein beta-1,4-N-acetylglucosaminyltransferase C: MGAT4C (102088784), 102089679.
7) From the product of step 2: (GlcNAc)4 (Man)3 (Asn)1 <=> Core fucose. GDP-L-fucose + G00015 <=> GDP + Core fucose (R05988, EC 2.4.1.68). Catalysed by glycoprotein 6-alpha-L-fucosyltransferase: FUT8 (102093557).
8) Core fucose <=> (Gal)2 (GlcNAc)4 (LFuc)1 (Man)3 (Asn)1. 2 UDP-D-galactose + Core fucose <=> 2 UDP + G00017 (R05989, EC 2.4.1.38). Catalysed by beta-1,4-galactosyltransferase 1: B4GALT1 (102088289); beta-1,4-galactosyltransferase 2: B4GALT2 (102088677); beta-1,4-galactosyltransferase 3: 102093948, B4GALT3 (102094059).
9) (Gal)2 (GlcNAc)4 (LFuc)1 (Man)3 (Asn)1 <=> DS 3. 2 CMP-N-acetylneuraminate + G00017 <=> 2 CMP + DS 3 (R05990, EC 2.4.3.1). Catalysed by beta-galactoside alpha-2,6-sialyltransferase (sialyltransferase 1): ST6GAL1 (102097093).

Reaction sequence 11:
1) AMP <=> IMP. AMP + H2O <=> IMP + Ammonia (R00181, EC 3.5.4.6). Catalysed by AMP deaminase: AMPD1 (102083441), AMPD3 (102085131), AMPD2 (102096385).
2) IMP <=> Inosine. IMP + H2O <=> Inosine + Orthophosphate (R01126, EC 3.1.3.5). Catalysed by 5'-nucleotidase: NT5M (102083969), NT5C1A (102086436), NT5C1B (102087649), NT5C (102088365), NT5C2 (102089317), 102090381; 5'-nucleotidase: NT5E (102093549).
3) From the substrate of step 1: AMP <=> Adenosine. AMP + H2O <=> Adenosine + Orthophosphate (R00183, EC 3.1.3.5). Catalysed by 5'-nucleotidase: NT5M, NT5C1A, NT5C1B, NT5C, NT5C2, 102090381; 5'-nucleotidase: NT5E.
4) Adenosine <=> Inosine. Adenosine + H2O <=> Inosine + Ammonia (R01560, EC 3.5.4.4). Catalysed by adenosine deaminase: ADA (102096522); purine-nucleoside/S-methyl-5'-thioadenosine phosphorylase / adenosine deaminase: LACC1 (102098949); adenosine deaminase CECR1: ADA2 (102094705).
5) Inosine <=> Hypoxanthine. Inosine + Orthophosphate <=> Hypoxanthine + alpha-D-Ribose 1-phosphate (R01863, EC 2.4.2.1). Catalysed by purine-nucleoside phosphorylase: PNP (102085091); purine-nucleoside/S-methyl-5'-thioadenosine phosphorylase / adenosine deaminase: LACC1.
6) Hypoxanthine <=> Xanthine. Hypoxanthine + NAD+ + H2O <=> Xanthine + NADH + H+ (R01768, EC 1.17.1.4). Catalysed by xanthine dehydrogenase/oxidase: XDH (102092037). Alternatively: Hypoxanthine + Oxygen + H2O <=> Xanthine + Hydrogen peroxide (R01769, EC 1.17.3.2). Catalysed by xanthine dehydrogenase/oxidase: XDH.
7) Xanthine <=> Urate. Xanthine + NAD+ + H2O <=> Urate + NADH + H+ (R02103, EC 1.17.1.4). Catalysed by xanthine dehydrogenase/oxidase: XDH. Alternatively: Xanthine + H2O + Oxygen <=> Urate + Hydrogen peroxide (R02107, EC 1.17.3.2). Catalysed by xanthine dehydrogenase/oxidase: XDH.

Reaction sequence 12:
1) ADP <=> dADP. dADP + Thioredoxin disulfide + H2O <=> Thioredoxin + ADP (R02017, EC 1.17.4.1). Catalysed by ribonucleoside-diphosphate reductase subunit M1: RRM1 (102092480); ribonucleoside-diphosphate reductase subunit M2: RRM2B (102089725), RRM2 (102098900).
2) dADP <=> dATP. ATP + dADP <=> ADP + dATP (R01137, EC 2.7.4.6). Catalysed by nucleoside-diphosphate kinase: NME4 (102083428), 102089814, 102089990, NME6 (102096005), NME7 (102097779), NME3 (106145761); adenylate/nucleoside-diphosphate kinase: AK9 (102096691), 102097064.
3) New starting compound: GDP <=> dGDP. dGDP + Thioredoxin disulfide + H2O <=> GDP + Thioredoxin (R02019, EC 1.17.4.1). Catalysed by ribonucleoside-diphosphate reductase subunit M1: RRM1; ribonucleoside-diphosphate reductase subunit M2: RRM2B, RRM2.
4) dGDP <=> dGTP. ATP + dGDP <=> ADP + dGTP (R01857, EC 2.7.4.6). Catalysed by nucleoside-diphosphate kinase: NME4, 102089814, 102089990, NME6, NME7, NME3; adenylate/nucleoside-diphosphate kinase: AK9, 102097064.
5) New starting compound: CDP <=> dCDP. dCDP + Thioredoxin disulfide + H2O <=> Thioredoxin + CDP (R02024, EC 1.17.4.1). Catalysed by ribonucleoside-diphosphate reductase subunit M1: RRM1; ribonucleoside-diphosphate reductase subunit M2: RRM2B, RRM2.
6) dCDP <=> dCTP. ATP + dCDP <=> ADP + dCTP (R02326, EC 2.7.4.6). Catalysed by nucleoside-diphosphate kinase: NME4, 102089814, 102089990, NME6, NME7, NME3; adenylate/nucleoside-diphosphate kinase: AK9, 102097064.
7) New starting compound: UDP <=> dUDP. dUDP + Thioredoxin disulfide + H2O <=> Thioredoxin + UDP (R02018, EC 1.17.4.1). Catalysed by ribonucleoside-diphosphate reductase subunit M1: RRM1; ribonucleoside-diphosphate reductase subunit M2: RRM2B, RRM2.
8) dUDP <=> dUTP. ATP + dUDP <=> ADP + dUTP (R02331, EC 2.7.4.6). Catalysed by nucleoside-diphosphate kinase: NME4, 102089814, 102089990, NME6, NME7, NME3; adenylate/nucleoside-diphosphate kinase: AK9, 102097064.

Reaction sequence 13 (genes listed for only part of it):
1) UDP-glucose <=> UDP-glucuronate. UDP-glucose + H2O + 2 NAD+ <=> UDP-glucuronate + 2 NADH + 2 H+ (R00286, EC 1.1.1.22). Catalysed by UDPglucose 6-dehydrogenase: UGDH (102095383).
2) UDP-glucuronate <=> beta-D-Glucuronoside. UDP-glucuronate + ROH <=> UDP + beta-D-Glucuronoside (R01383, EC 2.4.1.17). Catalysed by glucuronosyltransferase: 102089270, 102091821, 102092009, 102093580, 102094129, UGT1A1 (102095474).
3) beta-D-Glucuronoside <=> D-Glucuronate. H2O + beta-D-Glucuronoside <=> D-Glucuronate + Alcohol (R01478, EC 3.2.1.31). Catalysed by beta-glucuronidase: GUSB (102086031); klotho: KL (102091792).
4) D-Glucuronate <=> L-Gulonate. L-Gulonate + NADP+ <=> D-Glucuronate + NADPH + H+ (R01481, EC 1.1.1.2). Catalysed by alcohol dehydrogenase (NADP+): AKR1A1 (102086095).
5) L-Gulonate <=> 3-Dehydro-L-gulonate. L-Gulonate + NAD+ <=> 3-Dehydro-L-gulonate + NADH + H+ (R02640, EC 1.1.1.45). Catalysed by L-gulonate 3-dehydrogenase: CRYL1 (102083838).
6) 3-Dehydro-L-gulonate <=> L-Xylulose. Reaction R01905. No gene is listed for this step.
7) L-Xylulose <=> Xylitol. Xylitol + NADP+ <=> L-Xylulose + NADPH + H+ (R01904, EC 1.1.1.10). Catalysed by L-xylulose reductase: DCXR (102094736).
8) Xylitol <=> D-Xylulose. Xylitol + NAD+ <=> D-Xylulose + NADH + H+ (R01896, EC 1.1.1.14). Catalysed by L-iditol 2-dehydrogenase: SORD (102097535).
9) D-Xylulose <=> D-Xylulose 5-phosphate. ATP + D-Xylulose <=> ADP + D-Xylulose 5-phosphate (R01639, EC 2.7.1.17). Catalysed by xylulokinase: XYLB (102084933).

Reaction sequence 14 (genes listed for only part of it):
1) Heparan sulfate <=> (GlcA)2 (GlcN)1 (GlcNAc)1 (LIdoA)1 (S)4. Heparan sulfate + H2O <=> Heparan sulfate + G13034 (R07811, EC 3.2.1.166, 3.2.1.-). Catalysed by heparanase: HPSE (102085346); heparanase 2: HPSE2 (102088744).
2) (GlcA)2 (GlcN)1 (GlcNAc)1 (LIdoA)1 (S)4 <=> (GlcA)2 (GlcN)1 (GlcNAc)1 (LIdoA)1 (S)3. G13034 + H2O <=> G13035 + Sulfate (R07812, EC 3.1.6.13). Catalysed by iduronate 2-sulfatase: IDS (102095548).
3) (GlcA)2 (GlcN)1 (GlcNAc)1 (LIdoA)1 (S)3 <=> (GlcA)2 (GlcN)1 (GlcNAc)1 (S)3. G13035 + H2O <=> G13036 + L-Iduronic acid (R07813, EC 3.2.1.76). Catalysed by L-iduronidase: IDUA (102089844).
4) (GlcA)2 (GlcN)1 (GlcNAc)1 (S)3 <=> (GlcA)2 (GlcN)1 (GlcNAc)1 (S)2. G13036 + H2O <=> G13037 + Sulfate (R07814, EC 3.10.1.1). Catalysed by N-sulfoglucosamine sulfohydrolase: SGSH (102090183).
5) (GlcA)2 (GlcN)1 (GlcNAc)1 (S)2 <=> (GlcA)2 (GlcNAc)2 (S)2. Acetyl-CoA + G13037 <=> CoA + G13038 (R07815, EC 2.3.1.78). Catalysed by heparan-alpha-glucosaminide N-acetyltransferase: HGSNAT (102088426).
6) (GlcA)2 (GlcNAc)2 (S)2 <=> (GlcA)2 (GlcNAc)1 (S)2. G13038 + H2O <=> G13039 + N-Acetyl-D-glucosamine (R07816, EC 3.2.1.50). Catalysed by alpha-N-acetylglucosaminidase: NAGLU (102098437).
7) (GlcA)2 (GlcNAc)1 (S)2 <=> (GlcA)2 (GlcNAc)1 (S)1. Reaction R07817. No gene is listed for this step.
8) (GlcA)2 (GlcNAc)1 (S)1 <=> (GlcA)1 (GlcNAc)1 (S)1. G13040 + H2O <=> G09660 + D-Glucuronate (R07818, EC 3.2.1.31). Catalysed by beta-glucuronidase: GUSB.
9) (GlcA)1 (GlcNAc)1 (S)1 <=> (GlcA)1 (GlcNAc)1. G09660 + H2O <=> G02632 + Sulfate (R07819, EC 3.1.6.14). Catalysed by N-acetylglucosamine-6-sulfatase: GNS (102086956).

Reaction sequence 15:
1) (6Z,9Z,12Z,15Z,18Z,21Z)-Tetracosahexaenoyl-CoA => (2E,6Z,9Z,12Z,15Z,18Z,21Z)-Tetracosaheptaenoyl-CoA. (6Z,9Z,12Z,15Z,18Z,21Z)-Tetracosahexaenoyl-CoA + Oxygen <=> (2E,6Z,9Z,12Z,15Z,18Z,21Z)-Tetracosaheptaenoyl-CoA + Hydrogen peroxide (R07934, EC 1.3.3.6). Catalysed by acyl-CoA oxidase: ACOX3, ACOX1.
2) (2E,6Z,9Z,12Z,15Z,18Z,21Z)-Tetracosaheptaenoyl-CoA => (3R,6Z,9Z,12Z,15Z,18Z,21Z)-3-Hydroxytetracosahexaenoyl-CoA. (3R,6Z,9Z,12Z,15Z,18Z,21Z)-3-Hydroxytetracosahexaenoyl-CoA <=> (2E,6Z,9Z,12Z,15Z,18Z,21Z)-Tetracosaheptaenoyl-CoA + H2O (R07935, EC 4.2.1.119). Catalysed by (3R)-3-hydroxyacyl-CoA dehydrogenase / 3a,7a,12a-trihydroxy-5b-cholest-24-enoyl-CoA hydratase / enoyl-CoA hydratase 2: HSD17B4 (102095771).
3) (3R,6Z,9Z,12Z,15Z,18Z,21Z)-3-Hydroxytetracosahexaenoyl-CoA => (6Z,9Z,12Z,15Z,18Z,21Z)-3-Oxotetracosahexaenoyl-CoA. (3R,6Z,9Z,12Z,15Z,18Z,21Z)-3-Hydroxytetracosahexaenoyl-CoA + NAD+ <=> (6Z,9Z,12Z,15Z,18Z,21Z)-3-Oxotetracosahexaenoyl-CoA + NADH + H+ (R07936, EC 1.1.1.-). Catalysed by (3R)-3-hydroxyacyl-CoA dehydrogenase / 3a,7a,12a-trihydroxy-5b-cholest-24-enoyl-CoA hydratase / enoyl-CoA hydratase 2: HSD17B4.
4) (6Z,9Z,12Z,15Z,18Z,21Z)-3-Oxotetracosahexaenoyl-CoA => (4Z,7Z,10Z,13Z,16Z,19Z)-Docosahexaenoyl-CoA. (4Z,7Z,10Z,13Z,16Z,19Z)-Docosahexaenoyl-CoA + Acetyl-CoA <=> CoA + (6Z,9Z,12Z,15Z,18Z,21Z)-3-Oxotetracosahexaenoyl-CoA (R07937, EC 2.3.1.16, 2.3.1.176). Catalysed by acetyl-CoA acyltransferase 1: ACAA1; sterol carrier protein 2: SCP2 (102087499).
5) New starting compound: (6Z,9Z,12Z,15Z,18Z)-Tetracosapentaenoyl-CoA => (2E,6Z,9Z,12Z,15Z,18Z)-Tetracosahexaenoyl-CoA. (6Z,9Z,12Z,15Z,18Z)-Tetracosapentaenoyl-CoA + Oxygen <=> (2E,6Z,9Z,12Z,15Z,18Z)-Tetracosahexaenoyl-CoA + Hydrogen peroxide (R07950, EC 1.3.3.6). Catalysed by acyl-CoA oxidase: ACOX3, ACOX1.
6) (2E,6Z,9Z,12Z,15Z,18Z)-Tetracosahexaenoyl-CoA => (3R,6Z,9Z,12Z,15Z,18Z)-3-Hydroxytetracosapentaenoyl-CoA. (3R,6Z,9Z,12Z,15Z,18Z)-3-Hydroxytetracosapentaenoyl-CoA <=> (2E,6Z,9Z,12Z,15Z,18Z)-Tetracosahexaenoyl-CoA + H2O (R07951, EC 4.2.1.119). Catalysed by (3R)-3-hydroxyacyl-CoA dehydrogenase / 3a,7a,12a-trihydroxy-5b-cholest-24-enoyl-CoA hydratase / enoyl-CoA hydratase 2: HSD17B4.
7) (3R,6Z,9Z,12Z,15Z,18Z)-3-Hydroxytetracosapentaenoyl-CoA => (6Z,9Z,12Z,15Z,18Z)-3-Oxotetracosapentaenoyl-CoA. (3R,6Z,9Z,12Z,15Z,18Z)-3-Hydroxytetracosapentaenoyl-CoA + NAD+ <=> (6Z,9Z,12Z,15Z,18Z)-3-Oxotetracosapentaenoyl-CoA + NADH + H+ (R07952, EC 1.1.1.-). Catalysed by (3R)-3-hydroxyacyl-CoA dehydrogenase / 3a,7a,12a-trihydroxy-5b-cholest-24-enoyl-CoA hydratase / enoyl-CoA hydratase 2: HSD17B4.
8) (6Z,9Z,12Z,15Z,18Z)-3-Oxotetracosapentaenoyl-CoA => (4Z,7Z,10Z,13Z,16Z)-Docosapentaenoyl-CoA. (4Z,7Z,10Z,13Z,16Z)-Docosapentaenoyl-CoA + Acetyl-CoA <=> CoA + (6Z,9Z,12Z,15Z,18Z)-3-Oxotetracosapentaenoyl-CoA (R07953, EC 2.3.1.16, 2.3.1.176). Catalysed by acetyl-CoA acyltransferase 1: ACAA1; sterol carrier protein 2: SCP2.

Reaction sequence 16:
1) Glycine <=> 5-Aminolevulinate. Succinyl-CoA + Glycine <=> 5-Aminolevulinate + CoA + CO2 (R00830, EC 2.3.1.37). Catalysed by 5-aminolevulinate synthase: ALAS1 (102093270).
2) 5-Aminolevulinate <=> Porphobilinogen. 2 5-Aminolevulinate <=> Porphobilinogen + 2 H2O (R00036, EC 4.2.1.24). Catalysed by porphobilinogen synthase: ALAD (102097897).
3) Porphobilinogen <=> Hydroxymethylbilane. 4 Porphobilinogen + H2O <=> Hydroxymethylbilane + 4 Ammonia (R00084, EC 2.5.1.61). Catalysed by hydroxymethylbilane synthase: HMBS (102098817).
4) Hydroxymethylbilane <=> Uroporphyrinogen III. Hydroxymethylbilane <=> Uroporphyrinogen III + H2O (R03165, EC 4.2.1.75). Catalysed by uroporphyrinogen-III synthase: UROS (102095268).
5) Uroporphyrinogen III <=> Coproporphyrinogen III. Uroporphyrinogen III <=> Coproporphyrinogen III + 4 CO2 (R03197, EC 4.1.1.37). Catalysed by uroporphyrinogen decarboxylase: UROD (102087148).
6) Coproporphyrinogen III <=> Protoporphyrinogen IX. Coproporphyrinogen III + Oxygen <=> Protoporphyrinogen IX + 2 CO2 + 2 H2O (R03220, EC 1.3.3.3). Catalysed by coproporphyrinogen III oxidase: CPOX (102098317).
7) Protoporphyrinogen IX <=> Protoporphyrin. Protoporphyrinogen IX + 3 Oxygen <=> Protoporphyrin + 3 Hydrogen peroxide (R03222, EC 1.3.3.4). Catalysed by protoporphyrinogen/coproporphyrinogen III oxidase: PPOX (102094247).
8) Protoporphyrin <=> Heme. Protoporphyrin + Fe2+ <=> Heme + 2 H+ (R00310, EC 4.98.1.1). Catalysed by protoporphyrin/coproporphyrin ferrochelatase: FECH (102096128).

Reaction sequence 17:
1) (25S)-3alpha,7alpha,12alpha-Trihydroxy-5beta-cholestan-26-oyl-CoA <=> (24E)-3alpha,7alpha,12alpha-Trihydroxy-5beta-cholest-24-enoyl-CoA. (25S)-3alpha,7alpha,12alpha-Trihydroxy-5beta-cholestan-26-oyl-CoA + Acceptor <=> (24E)-3alpha,7alpha,12alpha-Trihydroxy-5beta-cholest-24-enoyl-CoA + Reduced acceptor (R08735, EC 1.17.99.3). Catalysed by 3alpha,7alpha,12alpha-trihydroxy-5beta-cholestanoyl-CoA 24-hydroxylase: ACOX2 (102092775).
2) (24E)-3alpha,7alpha,12alpha-Trihydroxy-5beta-cholest-24-enoyl-CoA <=> (24R,25R)-3alpha,7alpha,12alpha,24-Tetrahydroxy-5beta-cholestanoyl-CoA. (24R,25R)-3alpha,7alpha,12alpha,24-Tetrahydroxy-5beta-cholestanoyl-CoA <=> (24E)-3alpha,7alpha,12alpha-Trihydroxy-5beta-cholest-24-enoyl-CoA + H2O (R04813, EC 4.2.1.107). Catalysed by (3R)-3-hydroxyacyl-CoA dehydrogenase / 3a,7a,12a-trihydroxy-5b-cholest-24-enoyl-CoA hydratase / enoyl-CoA hydratase 2: HSD17B4.
3) (24R,25R)-3alpha,7alpha,12alpha,24-Tetrahydroxy-5beta-cholestanoyl-CoA <=> 3alpha,7alpha,12alpha-Trihydroxy-5beta-24-oxocholestanoyl-CoA. (24R,25R)-3alpha,7alpha,12alpha,24-Tetrahydroxy-5beta-cholestanoyl-CoA + NAD+ <=> 3alpha,7alpha,12alpha-Trihydroxy-5beta-24-oxocholestanoyl-CoA + NADH + H+ (R04812, EC 1.1.1.-). Catalysed by (3R)-3-hydroxyacyl-CoA dehydrogenase / 3a,7a,12a-trihydroxy-5b-cholest-24-enoyl-CoA hydratase / enoyl-CoA hydratase 2: HSD17B4.
4) 3alpha,7alpha,12alpha-Trihydroxy-5beta-24-oxocholestanoyl-CoA <=> Choloyl-CoA. Propanoyl-CoA + Choloyl-CoA <=> CoA + 3alpha,7alpha,12alpha-Trihydroxy-5beta-24-oxocholestanoyl-CoA (R03719, EC 2.3.1.176). Catalysed by sterol carrier protein 2: SCP2.
5) New starting compound: (25S)-3alpha,7alpha-Dihydroxy-5beta-cholestanoyl-CoA <=> (24E)-3alpha,7alpha-Dihydroxy-5beta-cholest-24-enoyl-CoA. (25S)-3alpha,7alpha-Dihydroxy-5beta-cholestanoyl-CoA + Acceptor <=> (24E)-3alpha,7alpha-Dihydroxy-5beta-cholest-24-enoyl-CoA + Reduced acceptor (R08740, EC 1.17.99.3). Catalysed by 3alpha,7alpha,12alpha-trihydroxy-5beta-cholestanoyl-CoA 24-hydroxylase: ACOX2.
6) (24E)-3alpha,7alpha-Dihydroxy-5beta-cholest-24-enoyl-CoA <=> (24R,25R)-3alpha,7alpha,24-Trihydroxy-5beta-cholestanoyl-CoA. (24E)-3alpha,7alpha-Dihydroxy-5beta-cholest-24-enoyl-CoA + H2O <=> (24R,25R)-3alpha,7alpha,24-Trihydroxy-5beta-cholestanoyl-CoA (R04809, EC 4.2.1.107). Catalysed by (3R)-3-hydroxyacyl-CoA dehydrogenase / 3a,7a,12a-trihydroxy-5b-cholest-24-enoyl-CoA hydratase / enoyl-CoA hydratase 2: HSD17B4.
7) (24R,25R)-3alpha,7alpha,24-Trihydroxy-5beta-cholestanoyl-CoA <=> 3alpha,7alpha-Dihydroxy-5beta-24-oxocholestanoyl-CoA. (24R,25R)-3alpha,7alpha,24-Trihydroxy-5beta-cholestanoyl-CoA + NAD+ <=> 3alpha,7alpha-Dihydroxy-5beta-24-oxocholestanoyl-CoA + NADH + H+ (R04810, EC 1.1.1.-). Catalysed by (3R)-3-hydroxyacyl-CoA dehydrogenase / 3a,7a,12a-trihydroxy-5b-cholest-24-enoyl-CoA hydratase / enoyl-CoA hydratase 2: HSD17B4.
8) 3alpha,7alpha-Dihydroxy-5beta-24-oxocholestanoyl-CoA <=> Chenodeoxycholoyl-CoA. Propanoyl-CoA + Chenodeoxycholoyl-CoA <=> CoA + 3alpha,7alpha-Dihydroxy-5beta-24-oxocholestanoyl-CoA (R04811, EC 2.3.1.176). Catalysed by sterol carrier protein 2: SCP2.

Reaction sequence 18:
1) D-Glucose 1-phosphate <=> UDP-glucose. UTP + D-Glucose 1-phosphate <=> Diphosphate + UDP-glucose (R00289, EC 2.7.7.9). Catalysed by UTP--glucose-1-phosphate uridylyltransferase: UGP2 (102084284).
2) UDP-glucose <=> UDP-glucuronate. Reaction R00286 (UGDH), as in step 1 of reaction sequence 13.
3) UDP-glucuronate <=> beta-D-Glucuronoside. Reaction R01383 (102089270, 102091821, 102092009, 102093580, 102094129, UGT1A1), as in step 2 of reaction sequence 13.
4) beta-D-Glucuronoside <=> D-Glucuronate. Reaction R01478 (GUSB, KL), as in step 3 of reaction sequence 13.
5) D-Glucuronate <=> L-Gulonate. Reaction R01481 (AKR1A1), as in step 4 of reaction sequence 13.
6) L-Gulonate <=> L-Gulono-1,4-lactone. L-Gulono-1,4-lactone + H2O <=> L-Gulonate (R02933, EC 3.1.1.17). Catalysed by gluconolactonase: 102095943, 102096126.
7) L-Gulono-1,4-lactone => Ascorbate. L-Gulono-1,4-lactone + Oxygen <=> L-xylo-Hexulonolactone + Hydrogen peroxide (R03184, EC 1.1.3.8). Catalysed by L-gulonolactone oxidase: 102086252. Then: Ascorbate <=> L-xylo-Hexulonolactone (R00647). Non-enzymatic. Alternatively: L-Gulono-1,4-lactone + Oxygen <=> Ascorbate + Hydrogen peroxide (R10053, EC 1.1.3.8). Catalysed by L-gulonolactone oxidase: 102086252.

Reaction sequence 19:
1) L-Tryptophan <=> L-Formylkynurenine. L-Tryptophan + Oxygen <=> L-Formylkynurenine (R00678, EC 1.13.11.11, 1.13.11.52). Catalysed by tryptophan 2,3-dioxygenase: TDO2 (102091213); indoleamine 2,3-dioxygenase: IDO2 (102086320).
2) L-Formylkynurenine <=> L-Kynurenine. L-Formylkynurenine + H2O <=> Formate + L-Kynurenine (R01959, EC 3.5.1.9). Catalysed by arylformamidase: AFMID (102085456).
3) L-Kynurenine <=> 3-Hydroxy-L-kynurenine. L-Kynurenine + Oxygen + NADPH + H+ <=> 3-Hydroxy-L-kynurenine + NADP+ + H2O (R01960, EC 1.14.13.9). Catalysed by kynurenine 3-monooxygenase: KMO (102086816).
4) 3-Hydroxy-L-kynurenine <=> 3-Hydroxyanthranilate. 3-Hydroxy-L-kynurenine + H2O <=> 3-Hydroxyanthranilate + L-Alanine (R02668, EC 3.7.1.3). Catalysed by kynureninase: KYNU (102088145).
5) 3-Hydroxyanthranilate <=> 2-Amino-3-carboxymuconate semialdehyde. 3-Hydroxyanthranilate + Oxygen <=> 2-Amino-3-carboxymuconate semialdehyde (R02665, EC 1.13.11.6). Catalysed by 3-hydroxyanthranilate 3,4-dioxygenase: HAAO (102083931).
6) 2-Amino-3-carboxymuconate semialdehyde <=> 2-Aminomuconate semialdehyde. 2-Amino-3-carboxymuconate semialdehyde <=> 2-Aminomuconate semialdehyde + CO2 (R04323, EC 4.1.1.45). Catalysed by aminocarboxymuconate-semialdehyde decarboxylase: ACMSD (102085105).
7) 2-Aminomuconate semialdehyde <=> 2-Aminomuconate. 2-Aminomuconate semialdehyde + NAD+ + H2O <=> 2-Aminomuconate + H+ + NADH (R03889, EC 1.2.1.32). Catalysed by aminomuconate-semialdehyde dehydrogenase: ALDH8A1 (102095220).

Reaction sequence 20:
1) Acetyl-CoA <=> Acetoacetyl-CoA. Reaction R00238 (ACAT2, ACAT1, ACAA2, HADHB, ACAA1), as in step 28 of reaction sequence 2.
2) Acetoacetyl-CoA + Acetyl-CoA <=> (S)-3-Hydroxy-3-methylglutaryl-CoA. (S)-3-Hydroxy-3-methylglutaryl-CoA + CoA <=> Acetyl-CoA + H2O + Acetoacetyl-CoA (R01978, EC 2.3.3.10). Catalysed by hydroxymethylglutaryl-CoA synthase: HMGCS1 (102084382), HMGCS2 (102096047).
3) (S)-3-Hydroxy-3-methylglutaryl-CoA <=> (R)-Mevalonate. (R)-Mevalonate + CoA + 2 NADP+ <=> (S)-3-Hydroxy-3-methylglutaryl-CoA + 2 NADPH + 2 H+ (R02082, EC 1.1.1.34). Catalysed by hydroxymethylglutaryl-CoA reductase (NADPH): HMGCR (102088196).
4) (R)-Mevalonate <=> (R)-5-Phosphomevalonate. ATP + (R)-Mevalonate <=> ADP + (R)-5-Phosphomevalonate (R02245, EC 2.7.1.36). Catalysed by mevalonate kinase: MVK (102093776).
5) (R)-5-Phosphomevalonate <=> (R)-5-Diphosphomevalonate. ATP + (R)-5-Phosphomevalonate <=> ADP + (R)-5-Diphosphomevalonate (R03245, EC 2.7.4.2). Catalysed by phosphomevalonate kinase: PMVK (102087246).
6) (R)-5-Diphosphomevalonate <=> Isopentenyl diphosphate. ATP + (R)-5-Diphosphomevalonate <=> ADP + Orthophosphate + Isopentenyl diphosphate + CO2 (R01121, EC 4.1.1.33). Catalysed by diphosphomevalonate decarboxylase: MVD (102091555).
7) Isopentenyl diphosphate <=> Dimethylallyl diphosphate (R01123, EC 5.3.3.2). Catalysed by isopentenyl-diphosphate Delta-isomerase: IDI1 (102097071).

Reaction sequence 21:
1) Cholesterol <=> 20alpha-Hydroxycholesterol. Cholesterol + Oxygen + 2 H+ + 2 Reduced adrenal ferredoxin <=> 20alpha-Hydroxycholesterol + H2O + 2 Oxidized adrenal ferredoxin (R01454, EC 1.14.15.6). Catalysed by cholesterol monooxygenase (side-chain-cleaving): 102096337.
2) 20alpha-Hydroxycholesterol <=> 20alpha,22beta-Dihydroxycholesterol. 20alpha-Hydroxycholesterol + Oxygen + 2 Reduced adrenal ferredoxin + 2 H+ <=> 20alpha,22beta-Dihydroxycholesterol + H2O + 2 Oxidized adrenal ferredoxin (R04854, EC 1.14.15.6). Catalysed by cholesterol monooxygenase (side-chain-cleaving): 102096337.
3) From the substrate of step 1: Cholesterol <=> 22(R)-Hydroxycholesterol. Cholesterol + Oxygen + 2 Reduced adrenal ferredoxin + 2 H+ <=> 22(R)-Hydroxycholesterol + H2O + 2 Oxidized adrenal ferredoxin (R02723, EC 1.14.15.6). Catalysed by cholesterol monooxygenase (side-chain-cleaving): 102096337.
4) 22(R)-Hydroxycholesterol <=> 20alpha,22beta-Dihydroxycholesterol. 22(R)-Hydroxycholesterol + Oxygen + 2 Reduced adrenal ferredoxin + 2 H+ <=> 20alpha,22beta-Dihydroxycholesterol + H2O + 2 Oxidized adrenal ferredoxin (R04855, EC 1.14.15.6). Catalysed by cholesterol monooxygenase (side-chain-cleaving): 102096337.
5) 20alpha,22beta-Dihydroxycholesterol <=> Pregnenolone. 20alpha,22beta-Dihydroxycholesterol + Oxygen + 2 Reduced adrenal ferredoxin + 2 H+ <=> 4-Methylpentanal + Pregnenolone + 2 H2O + 2 Oxidized adrenal ferredoxin (R03933, EC 1.14.15.6). Catalysed by cholesterol monooxygenase (side-chain-cleaving): 102096337.
6) Pregnenolone <=> Progesterone. Pregnenolone + NAD+ <=> Progesterone + NADH + H+ (R02216, EC 1.1.1.145, 5.3.3.1). Catalysed by 3beta-hydroxy-Delta5-steroid dehydrogenase / steroid Delta-isomerase: 102087460.

The pathway described above: Metabolic pathways - Columba livia (rock pigeon)
KEGG pathway clv01100
